2702.465 (emmamglass/bacterialvaginosis_interactions): Terpenoid backbone biosynthesis
Organism: Gardnerella vaginalis
8 reactions and 5 genes.
The model file names no subsystems; reactions are grouped by the subsystem or pathway that their identifiers have in BiGG, VMH, KEGG or MetaCyc, so a group may be only a fragment of its pathway.
The model names genes by KEGG entries, such as gva:HMPREF0424_0313. These are probably homologs, not this organism's own genes.

1. Atp:(R)-5-Diphosphomevalonate Carboxy-Lyase (Adding Atp; Isopentenyl-Diphosphate-Forming) (rxn00829_c), EC 4.1.1.33
   5-diphosphomevalonate + ATP → Isopentenyldiphosphate + CO2 + ADP + Phosphate  (cytosol)
   Genes: gva:HMPREF0424_0313

2. (2E,6E)-farnesyl diphosphate synthase (rxn38104_c), EC 2.5.1.10
   Geranyldiphosphate + Isopentenyldiphosphate → Farnesyldiphosphate + PPi + H+  (cytosol)
   Genes: gva:HMPREF0424_0690

3. Trans,Trans-Farnesyl-Diphosphate:Isopentenyl-Diphosphate Farnesyltranstransferase (rxn38099_c), EC 2.5.1.29
   Isopentenyldiphosphate + Farnesyldiphosphate → Geranylgeranyl diphosphate + PPi + H+  (cytosol)
   Genes: gva:HMPREF0424_0690

4. (2E,6E)-farnesyl diphosphate synthetase (rxn38135_c), EC 2.5.1.1
   DMAPP + Isopentenyldiphosphate → PPi + H+ + Geranyldiphosphate  (cytosol)
   Genes: gva:HMPREF0424_0690

5. Isopentenylpyrophosphate Isomerase (rxn19936_c), EC 5.3.3.2
   Isopentenyldiphosphate ⇌ DMAPP  (cytosol)
   Genes: gva:HMPREF0424_0314

6. Hydroxymethylglutaryl-Coa Reductase (rxn37685_c), EC 1.1.1.88
   Mevalonic acid + 2 NAD + CoA ⇌ HMG-CoA + 2 NADH + 2 H+  (cytosol)
   Genes: gva:HMPREF0424_0360

7. (E)-4-hydroxy-3-methylbut-2-en-1-yl diphosphate reductase (rxn26481_c), EC 1.17.1.2
   1-Hydroxy-2-methyl-2-butenyl 4-diphosphate + NADH + H+ → H2O + NAD + DMAPP  (cytosol)
   Genes: mtho:MOTHE_c13140

8. (E)-4-hydroxy-3-methylbut-2-en-1-yl diphosphate reductase (rxn19956_c), EC 1.17.1.2
   NADPH + H+ + 1-Hydroxy-2-methyl-2-butenyl 4-diphosphate → H2O + NADP + Isopentenyldiphosphate  (cytosol)
   Genes: mtho:MOTHE_c13140